One subsystem of Clostridium butyricum E4 str. BoNT E BL5262 (cgj-tang/MAMBO_MCMC_run), a genome-scale metabolic model of Clostridium butyricum E4 str. BoNT E BL5262: 6 reactions and 12 genes.
The model file names no subsystems; reactions are grouped by the subsystem or pathway that their identifiers have in BiGG, VMH, KEGG or MetaCyc, so a group may be only a fragment of its pathway.

1. adenosylhomocysteinase, EC 3.3.1.1
   S-Adenosyl-L-homocysteine + H2O ⇌ Adenosine + L-homocysteine  (cytosol)
   Genes: g.2662.peg.1366

2. 5-MethyltetrahydrofolateL-homocysteine S-methyltransferase, EC 2.1.1.13
   5-Methyltetrahydrofolate + L-homocysteine ⇌ H+ + L-methionine + 5,6,7,8-Tetrahydrofolate  (cytosol)
   Genes: g.2662.peg.678

3. S-adenosylhomocysteine nucleosidase reversible, EC 3.2.2.9
   S-Adenosyl-L-homocysteine + H2O ⇌ Adenine + S-Ribosyl-L-homocysteine  (cytosol)
   Genes: g.2662.peg.3639 and g.2662.peg.3639

4. Serine acetyltransferase (EC 2.3.1.30)
   Acetyl-CoA + L-serine → O-Acetyl-L-serine + CoA  (cytosol)
   Genes: g.2662.peg.10 or g.2662.peg.43 or g.2662.peg.2484 or g.2662.peg.2415 or g.2662.peg.3074

5. cysteine synthase (Thiosulfate), EC 2.5.1.47
   O-Acetyl-L-serine + Reduced thioredoxin + thiosulfate(2-) ⇌ acetate + L-cysteine + H+ + Sulfite + Oxidized thioredoxin  (cytosol)
   Genes: g.2662.peg.171 or g.2662.peg.1195

6. L-serine ammonia-lyase Glycine, serine and threonine metabolism EC:4.3.1.17
   L-serine → Ammonium + pyruvate  (cytosol)
   Genes: g.2662.peg.3022 and g.2662.peg.3887

Genes: g.2662.peg.1366, g.2662.peg.3639, g.2662.peg.171, g.2662.peg.1195, g.2662.peg.678, g.2662.peg.10, g.2662.peg.43, g.2662.peg.2484, g.2662.peg.2415, g.2662.peg.3074, g.2662.peg.3022, g.2662.peg.3887

Subsystem: Methionine and cysteine metabolism